Ecoli.tcds.top3.gramNegN.cim8.manual (NoraBeier/cAAMsGEMs_of_SIHUMIx), a genome-scale metabolic model of an organism or community that the file does not name: subsystems with one or two reactions
The model file names no subsystems; reactions are grouped by the subsystem or pathway that their identifiers have in BiGG, VMH, KEGG or MetaCyc, so a group may be only a fragment of its pathway.

Benzoate degradation
- CoA + 3-Oxoadipyl-CoA -> Acetyl-CoA + Succinyl-CoA in the cytosol. 3-oxoadipyl-CoA thiolase (EC 2.3.1.16, 2.3.1.174), encoded by lcl_U00096_3_prot_AAC74479_1_1383 or lcl_U00096_3_prot_AAC75883_2_2795.

Riboflavin metabolism
- FMN + H2O -> Phosphate + Riboflavin in the cytosol. Acid phosphatase (FMN) (EC 3.1.3.102, 3.1.3.2), encoded by lcl_U00096_3_prot_AAC73549_2_437 or lcl_U00096_3_prot_AAC73931_2_819 or lcl_U00096_3_prot_AAC74067_2_957 or lcl_U00096_3_prot_AAC76815_1_3740.

Vitamins & Cofactor Biosynthesis
- Acyl carrier protein + H2O -> Apoprotein + H+ + Pantetheine 4'-phosphate in the cytosol. [acyl-carrier-protein] phosphodiesterase (EC 3.1.4.14), encoded by lcl_U00096_3_prot_AAC74494_1_1398.

Alternate Carbon, Butanediol Metabolism
- R Acetoin + CoA + NAD+ -> Acetaldehyde + Acetyl-CoA + H+ + NADH in the cytosol. Acetoin dehydrogenase, encoded by lcl_U00096_3_prot_AAC73780_1_666.

Nucleotides
- ADPglucose + H2O -> AMP + D-Glucose 1-phosphate + 2 H+ in the cytosol. ADPglucose diphosphatase (EC 3.6.1.13, 3.6.1.21, 3.6.1.9), no gene assigned.

TCA cycle
- Dihydrolipoamide + NAD+ -> H+ + Lipoamide + NADH in the cytosol. Pyruvate dehydrogenase (dihydrolipoamide dehydrogenase) reversible (EC 1.8.1.4), encoded by lcl_U00096_3_prot_AAC73407_2_298.
- 2-Oxoglutarate + H+ + Lipoamide <-> CO2 + S Succinyldihydrolipoamide in the cytosol. Oxoglutarate dehydrogenase (lipoamide) (EC 1.2.4.2), no gene assigned.

Transport, ABC system
- L-alanine-L-glutamate [periplasm] + ATP [cytosol] + H2O [cytosol] -> L-alanine-L-glutamate [cytosol] + ADP [cytosol] + H+ [cytosol] + Phosphate [cytosol]. L Alaninylglutamate  LalaLglu  transport via ABC system  periplasm, encoded by lcl_U00096_3_prot_AAC74374_1_1274 and lcl_U00096_3_prot_AAC74375_1_1275.

Stickland Reaction
- 2-Oxoglutarate + D-Alanine <-> D-Glutamate + Pyruvate in the cytosol. D-alanine transaminase (EC 2.6.1.21), encoded by lcl_U00096_3_prot_AAC74842_2_1761.

Glycerolipid metabolism
- D-Glyceraldehyde + H+ + NADPH <-> Glycerol + NADP+ in the cytosol. Alcohol dehydrogenase  glycerol  NADP (EC 1.1.1.2, 1.1.1.21, 1.1.1.372, 1.1.1.72), encoded by lcl_U00096_3_prot_AAC73522_2_410.
- ATP + Dihydroxyacetone -> ADP + Dihydroxyacetone phosphate + H+ in the cytosol. Dihydroxyacetone kinase (EC 2.7.1.29), encoded by lcl_U00096_3_prot_AAC74585_1_1494.

Redox Metabolism
- Formaldehyde + H2O + NAD+ -> Formate + 2 H+ + NADH in the cytosol. Aldehyde dehydrogenase  formaldehyde  NAD (EC 1.2.1.46), encoded by lcl_U00096_3_prot_AAC73709_1_600.

Sulfur metabolism
- Aminoacetaldehyde + H2O + NAD+ <-> Glycine + 2 H+ + NADH in the cytosol. Aminoacetaldehyde oxidation, no gene assigned.
- Adenosine 5'-phosphosulfate + Reduced thioredoxin -> AMP + 2 H+ + Sulfite + Oxidized thioredoxin in the cytosol. Adenosine 5'-phosphosulfate reductase; (EC 1.8.4.10), encoded by lcl_U00096_3_prot_AAC73594_2_484.

Cofactor and Prosthetic Group Metabolism
- H2O + Thiamin -> 4-Amino-5-hydroxymethyl-2-methylpyrimidine + 4-Methyl-5-(2-hydroxyethyl)-thiazole + H+ in the cytosol. Aminopyrimidine aminohydrolase, no gene assigned.
- Hydrogen peroxide + Reduced thioredoxin -> 2 H2O + Oxidized thioredoxin in the cytosol. Hydrogen peroxide reductase (thioredoxin) (EC 1.11.1.15, 1.11.1.16), encoded by lcl_U00096_3_prot_AAC73594_2_484 or lcl_U00096_3_prot_AAC73706_1_597 or lcl_U00096_3_prot_AAC74780_1_1700 or lcl_U00096_3_prot_AAC76786_2_3711 or (lcl_U00096_3_prot_AAC73706_1_597 and lcl_U00096_3_prot_AAC76786_2_3711) or (lcl_U00096_3_prot_AAC75533_1_2452 and lcl_U00096_3_prot_AAC75635_1_2557) or (lcl_U00096_3_prot_AAC75533_1_2452 and lcl_U00096_3_prot_AAC76786_2_3711).

Glycine, serine and threonine metabolism
- Betaine aldehyde + H2O + NAD+ -> Glycine betaine + 2 H+ + NADH in the cytosol. Betaine-aldehyde dehydrogenase (EC 1.2.1.8), encoded by lcl_U00096_3_prot_AAC73415_1_305.

Transport of unknown mechanism
- Biotin [cytosol] <-> Biotin [extracellular space]. Release of biotin across the basolatral membrane, no gene assigned.
- Thiamin [extracellular space] <-> Thiamin [cytosol]. Thiamine transprot (passive - red blood cell), no gene assigned.

Butanoate metabolism
- Butanal + H+ + NADH <-> NAD+ + Butanol in the cytosol. Butanol synthase (EC 1.1.1.-), encoded by lcl_U00096_3_prot_AAC75873_1_2785.
- CO2 + H2O <-> H+ + Bicarbonate in the cytosol. HCO3 equilibration reaction (EC 4.2.1.1), encoded by lcl_U00096_3_prot_AAC73237_1_126 or lcl_U00096_3_prot_AAC73442_1_332 (can also be spontaneous).

ROS Detoxification
- 2 Hydrogen peroxide -> 2 H2O + O2 in the cytosol. Catalase (EC 1.11.1.21, 1.11.1.6), encoded by lcl_U00096_3_prot_AAC76924_1_3862 or lcl_U00096_3_prot_AAT48137_1_1721.
- 2 H+ + 2 Superoxide anion -> Hydrogen peroxide + O2 in the cytosol. Superoxide dismutase (EC 1.15.1.1), encoded by lcl_U00096_3_prot_AAC74728_1_1647 or lcl_U00096_3_prot_AAC76890_1_3829.

Cell Envelope Biosynthesis, Cellulose Metabolism
- H2O [cytosol] + 4 UDPglucose [cytosol] -> Cellulose (n=4 repeating units) [periplasm] + 4 H+ [cytosol] + 4 UDP [cytosol]. Cellulose synthase  UDP forming, encoded by lcl_U00096_3_prot_AAC76557_1_3460 and lcl_U00096_3_prot_AAC76558_2_3461 and lcl_U00096_3_prot_AAT48188_4_3458.
- Cellulose (n=4 repeating units) + H2O -> 2 Cellobiose in the periplasm. Endo 1 4 D glucanase cellolose, encoded by lcl_U00096_3_prot_AAC76556_1_3459.

Other Amino Acid Metabolism
- Choline + NAD+ -> Betaine aldehyde + H+ + NADH in the cytosol. Choline dehydrogenase (EC 1.1.1.1), encoded by lcl_U00096_3_prot_AAC73414_1_304 or lcl_U00096_3_prot_AAC74323_1_1214 or lcl_U00096_3_prot_AAT48195_1_3520.

Sulfite metabolism
- Hydrogen cyanide + Thiosulfate -> H+ + Sulfite + Thiocyanate in the cytosol. Cyanide sulfurtransferase (EC 2.8.1.1), encoded by lcl_U00096_3_prot_AAC75574_2_2493 or lcl_U00096_3_prot_AAC75715_1_2628 or lcl_U00096_3_prot_AAC76450_1_3349.

Alternate Carbon and Nitrogen source, D Amino acids Metabolism
- FAD + H2O + D-Methionine -> 2-keto-4-methylthiobutyrate + FADH2 + Ammonium in the cytosol. D Amino acid dehydrogenase  D met, no gene assigned.

Fatty acid biosynthesis
- 2 H+ + 2 NADPH + 2 O2 + Phosphatidylglycerol (dihexadecanoyl, n-C16:0) -> 4 H2O + 2 NADP+ + Phosphatidylglycerol (dihexadec-9-enoyl, n-C16:1) in the cytosol. PG160 desaturase  pg C160  pg C161d9, no gene assigned.

Energy Metabolism
- FADH2 + Menaquinone 8 -> FAD + Menaquinol 8 in the cytosol. Menaquinone:FAD oxidoreductase, encoded by lcl_U00096_3_prot_AAC73153_1_42 or lcl_U00096_3_prot_AAC74767_1_1687 or lcl_U00096_3_prot_AAC74768_1_1688.

Methane metabolism
- Formate + NAD+ -> CO2 + NADH in the cytosol. Formate dehydrogenase (EC 1.2.1.2), encoded by lcl_U00096_3_prot_AAC74574_1_1486 or lcl_U00096_3_prot_AAC76877_1_3816 or lcl_U00096_3_prot_AAD13453_1_3812.

Phosphate and sulfur
- Ethanesulfonate + Flavin mononucleotide reduced + O2 -> Acetaldehyde + FMN + H2O + H+ + Sulfite in the cytosol. FMN dependent monooxygenase  ethanesulfonate, no gene assigned.
- 3 H2O + Hydrogen sulfide + 3 NADP+ <-> 5 H+ + 3 NADPH + Sulfite in the cytosol. Sulfite reductase  NADPH2 (EC 1.8.1.2), encoded by lcl_U00096_3_prot_AAC76765_1_3682.

Membrane bioenergetics
- FMN + H+ + NADPH -> Flavin mononucleotide reduced + NADP+ in the cytosol. FMN reductase  NADPH dependent, encoded by lcl_U00096_3_prot_AAC73938_1_826.

Lysine degradation
- Glutaryl-CoA mitochondria + H+ <-> Crotonoyl-CoA + CO2 + Hydrogen in the cytosol. GCDH, no gene assigned.

Glyoxylate and dicarboxylate metabolism
- Glycolate + O2 -> Glyoxylate + Hydrogen peroxide in the cytosol. Glycolate oxidase (EC 1.1.3.15), encoded by lcl_U00096_3_prot_AAC74757_1_1677.

Glutathione metabolism
- 2 Reduced glutathione + Hydrogen peroxide -> Oxidized glutathione + 2 H2O in the cytosol. Glutathione peridoxase (EC 1.11.1.9), encoded by lcl_U00096_3_prot_AAC74780_1_1700.

Central Metabolism
- Myo-Inositol + NAD+ -> 2-Inosose + H+ + NADH in the cytosol. Inositol 2-dehydrogenase (EC 1.1.1.18), encoded by lcl_U00096_3_prot_AAC74397_1_1298.

Alternate Carbon
- D-Mannose <-> D-Glucose in the cytosol. Manose epimerase, no gene assigned.

Nucleotide Metabolism
- 5-Methylcytosine + H2O + H+ -> Ammonium + Thymine in the cytosol. 5-Methylcytosine aminohydrolase (EC 3.5.4.1), encoded by lcl_U00096_3_prot_AAC75612_2_2532.

Inositol phosphate metabolism
- D-Glucose 6-phosphate -> 1D-myo-Inositol 1-phosphate in the cytosol. Myo Inositol 1 phosphate synthase (EC 5.5.1.4), no gene assigned.

Alanine, aspartate and glutamate metabolism
- H+ + Malonate semialdehyde <-> Acetaldehyde + CO2 in the cytosol. MSADC, no gene assigned.

Lipid Metabolism
- H2O + NAD+ <-> AMP + NMN + 2 H+ in the cytosol. NAD diphosphatase, peroxisomal, encoded by lcl_U00096_3_prot_AAC76671_2_3582.

Channel-type facilitator
- Nitrite [cytosol] <-> Nitrite [extracellular space]. Nitrite transport, extracellular, encoded by lcl_U00096_3_prot_AAC75306_2_2221.
- Zinc [extracellular space] -> Zinc [cytosol]. Cation Diffusion Facilitator (Cdf) Tcdb:2.A.4.2.3, encoded by lcl_U00096_3_prot_AAC76533_1_3436.

ATP-driven transport
- ATP [cytosol] + H2O [cytosol] + Sodium [extracellular space] -> ADP [cytosol] + H+ [cytosol] + Sodium [cytosol] + Phosphate [cytosol]. NAabc, encoded by lcl_U00096_3_prot_AAT48187_1_3412.

NO3 transport
- Nitrate [extracellular space] <-> Nitrate [cytosol]. Nitrate transport, extracellular, encoded by lcl_U00096_3_prot_AAC75306_2_2221.

Biomass and maintenance functions
- ATP + H2O -> ADP + H+ + Phosphate in the cytosol. Nucleoside-triphosphatase (ATP) (EC 3.6.1.15, 3.6.1.3, 3.6.1.5, 3.6.1.8, 3.6.3.1, 3.6.3.10, 3.6.3.11, 3.6.3.12, 3.6.3.14, 3.6.3.15, 3.6.3.16, 3.6.3.17, 3.6.3.18, 3.6.3.19, 3.6.3.2, 3.6.3.20, 3.6.3.21, 3.6.3.22, 3.6.3.23, 3.6.3.24, 3.6.3.25, 3.6.3.26, 3.6.3.27, 3.6.3.28, 3.6.3.29, 3.6.3.3, 3.6.3.30, 3.6.3.31, 3.6.3.32, 3.6.3.33, 3.6.3.34, 3.6.3.35, 3.6.3.36, 3.6.3.37, 3.6.3.38, 3.6.3.39, 3.6.3.4, 3.6.3.40, 3.6.3.41, 3.6.3.42, 3.6.3.43, 3.6.3.44, 3.6.3.46, 3.6.3.47, 3.6.3.48, 3.6.3.49, 3.6.3.5, 3.6.3.50, 3.6.3.51, 3.6.3.52, 3.6.3.53, 3.6.3.54, 3.6.3.6, 3.6.3.7, 3.6.3.8, 3.6.3.9, 3.6.4.1, 3.6.4.10, 3.6.4.11, 3.6.4.12, 3.6.4.13, 3.6.4.2, 3.6.4.3, 3.6.4.4, 3.6.4.5, 3.6.4.6, 3.6.4.7, 3.6.4.8, 3.6.4.9), encoded by lcl_U00096_3_prot_AAC73125_1_14 or lcl_U00096_3_prot_AAC73751_1_640 or lcl_U00096_3_prot_AAC77121_2_4071.
- ATP + H2O -> ADP + H+ + Phosphate in the cytosol. ATP maintenance requirement (EC 3.6.1.15, 3.6.1.3, 3.6.1.5), no gene assigned.

Aromatic Acid Breakdown
- Phenylacetic acid [extracellular space] <-> Phenylacetic acid [periplasm]. Phenylacetic acid transport via outer membrane porin, encoded by lcl_U00096_3_prot_540 or lcl_U00096_3_prot_AAC73345_1_235 or lcl_U00096_3_prot_AAC74015_1_904 or lcl_U00096_3_prot_AAC74459_1_1362.

Translation
- Alpha-D-Ribose 5-phosphate + Uracil -> H2O + Pseudouridine 5 phosphate in the cytosol. Pseudouridylate synthase, encoded by lcl_U00096_3_prot_AAC75643_1_2568.

Fructose and mannose metabolism
- NAD+ + D-Sorbitol -> D-Fructose + H+ + NADH in the cytosol. D sorbitol dehydrogenase  D fructose producing (EC 1.1.1.14, 1.1.1.15), encoded by lcl_U00096_3_prot_AAC74844_1_1763 or lcl_U00096_3_prot_AAC74846_1_1765.

PEP-dependent transporter
- Phosphoenolpyruvate [cytosol] + D-Sorbitol [extracellular space] -> Pyruvate [cytosol] + D-Sorbitol 6-phosphate [cytosol]. D-sorbitol transport via PEP:Pyr PTS, encoded by lcl_U00096_3_prot_AAT48236_1_3867.

Secondary transporters
- H+ [extracellular space] + D-Sorbitol [extracellular space] -> H+ [cytosol] + D-Sorbitol [cytosol]. D sorbitol transport in via proton symport, no gene assigned.

superoxide radicals degradation
- 2 H+ + 2 Superoxide anion -> Hydrogen peroxide + O2 in the periplasm. Superoxide dismutase (EC 1.15.1.1), encoded by lcl_U00096_3_prot_AAC74718_1_1637.

Nucleotides and nucleic acids
- 2 H2O + O2 + Urate -> Allantoin + CO2 + Hydrogen peroxide in the cytosol. Uricase (EC 1.7.3.3), no gene assigned.

Coenzymes and prosthetic groups
- 5-amino-1-(5-phospho-D-ribosyl)imidazole + H2O -> 4-Amino-5-hydroxymethyl-2-methylpyrimidine + Glycolaldehyde + 0.5 O2 + Phosphate in the cytosol. 4 amino 5 hydroxymethyl 2 methylpyrimidine synthetase, no gene assigned.

Thiamine metabolism
- H2O + Thiamin monophosphate -> Phosphate + Thiamin in the cytosol. Thiamin phosphatase (EC 3.1.3.2), no gene assigned.